GCA_000026225.1 (dienerlab/2026_strain_course): UDP-alpha-D-glucose biosynthesis I
Organism: an organism or community that the file does not name
7 reactions and 6 genes.

1. UTP:alpha-D-glucose-1-phosphate uridylyltransferase (rxn00213_c0), EC 2.7.7.64, 2.7.7.9
   UTP + Glucose-1-phosphate ⇌ PPi + UDP-glucose  (cytosol)
   Genes: CU928158_2_1622 or CU928158_2_2018

2. alpha-D-Glucose 1-phosphate 1,6-phosphomutase (rxn00704_c0), EC 5.4.2.2
   Glucose-1-phosphate ⇌ D-glucose-6-phosphate  (cytosol)
   Genes: CU928158_2_2005 or CU928158_2_2024 or CU928158_2_2298

3. D-Ribose 1,5-phosphomutase (rxn00778_c0), EC 5.4.2.2
   Ribose 1-phosphate ⇌ ribose-5-phosphate  (cytosol)
   Genes: CU928158_2_2005 or CU928158_2_2024 or CU928158_2_2298 or CU928158_2_4241

4. alpha-D-Hexose 1-phosphate 1,6-phosphomutase (rxn02379_c0), EC 5.4.2.2
   alpha-D-Hexose 1-phosphate ⇌ alpha-D-Hexose 6-phosphate  (cytosol)
   Genes: CU928158_2_2005 or CU928158_2_2024 or CU928158_2_2298

5. UTP:beta-L-arabinose-1-phosphate uridylyltransferase (rxn06306_c0), EC 2.7.7.64, 2.7.7.9
   UTP + beta-L-Arabinose 1-phosphate ⇌ PPi + UDP-L-arabinose  (cytosol)
   Genes: CU928158_2_1622 or CU928158_2_2018

6. alpha-D-glucose 1,6-phosphomutase (rxn12204_c0), EC 5.4.2.2
   Glucose-1-phosphate ⇌ beta-D-Glucose 6-phosphate  (cytosol)
   Genes: CU928158_2_2005 or CU928158_2_2024 or CU928158_2_2298

7. D-Ribose 1,5-phosphomutase (rxn15115_c0), EC 5.4.2.2
   Ribose 1-phosphate ⇌ alpha-D-Ribose 5-phosphate  (cytosol)
   Genes: CU928158_2_2005 or CU928158_2_2024 or CU928158_2_2298 or CU928158_2_4241